Heme synthesis in Escherichia coli KTE170
Subsystem of AGORA2 Escherichia coli KTE170, a genome-scale metabolic model of Escherichia coli KTE170, version 2.01. It holds 9 reactions and 11 genes.

1. Ferrochelatase, Cytosol (FCLTc)
   Fe2+ + Protoporphyrin → 2 H+ + Protoheme  (cytosol)
   Genes: A31O_RS19520

2. Heme O synthase (HEMEOS), EC 2.5.1.-
   Farnesyl diphosphate + H2O + Protoheme → Heme O + Diphosphate  (cytosol)
   Genes: A31O_RS19750

3. glutamate-1-semialdehyde aminotransferase (G1SAT), EC 5.4.3.8
   L-Glutamate 1-semialdehyde ⇌ 5-Amino-4-oxopentanoate  (cytosol)
   Genes: A31O_RS21270

4. Porphobilinogen Synthase (PPBNGS), EC 4.2.1.24
   2 5-Amino-4-oxopentanoate → 2 H2O + H+ + Porphobilinogen  (cytosol)
   Genes: A31O_RS20030

5. Hydroxymethylbilane Synthase (HMBS), EC 2.5.1.61, 4.3.1.8
   H2O + 4 Porphobilinogen → Hydroxymethylbilane + 4 Ammonium  (cytosol)
   Genes: A31O_RS01595

6. Uroporphyrinogen-Iii Synthase (UPP3S), EC 4.2.1.75
   Hydroxymethylbilane → H2O + Uroporphyrinogen III  (cytosol)
   Genes: (WP_000026054.1 or A31O_RS01600) or (WP_001275859.1 or A31O_RS20185)

7. Uroporphyrinogen Decarboxylase (Uroporphyrinogen Iii) (UPPDC1), EC 4.1.1.37
   4 H+ + Uroporphyrinogen III → 4 CO2 + Coproporphyrinogen III  (cytosol)
   Genes: A31O_RS00630

8. Coproporphyrinogen Oxidase (O2 Required) (CPPPGO), EC 1.3.3.3
   Coproporphyrinogen III + 2 H+ + O2 → 2 CO2 + 2 H2O + Protoporphyrinogen IX  (cytosol)
   Genes: A31O_RS08740

9. uroporphyrinogen decarboxylase (uroporphyrinogen I) (UPPDC2b), EC 4.1.1.37
   UroporphyrinogenI + 4 H+ → 4 CO2 + Coproporphyrinogen I  (cytosol)
   Genes: A31O_RS00630

Genes: A31O_RS08740, A31O_RS19520, A31O_RS21270, A31O_RS19750, A31O_RS01595, A31O_RS20030, WP_000026054.1, A31O_RS01600, WP_001275859.1, A31O_RS20185, A31O_RS00630